Ubiquinone and other terpenoid-quinone biosynthesis in Enterobacter hormaechei YT2
Subsystem of AGORA 1.03 Enterobacter hormaechei YT2, a genome-scale metabolic model of Enterobacter hormaechei YT2. It holds 28 reactions and 27 genes.

1. oxidoreductase
   2-Octaprenyl-3-methyl-6-methoxy-1,4-benzoquinone + NADPH + O2 -> H2O + NADP+ + 2-Octaprenyl-3-methyl-5-hydroxy-6-methoxy-1,4-benzoquinone  (cytosol)
   Genes: g.25881.CDS.1022 or g.25881.CDS.722

2. 3-demethylubiquinone-9 3-o-methyltransferase
   S-Adenosyl-L-methionine + 2-Octaprenyl-3-methyl-5-hydroxy-6-methoxy-1,4-benzoquinone <-> S-Adenosyl-L-homocysteine + Ubiquinone-8  (cytosol)
   Genes: g.25881.CDS.404

3. S-adenosylmethione:2-demthylmenaquinone methyltransferase (menaquinone 8)
   2-Demethylmenaquinone 8 + S-Adenosyl-L-methionine <-> S-Adenosyl-L-homocysteine + H+ + Menaquinone 8  (cytosol)
   Genes: g.25881.CDS.2445

4. 2-heptaprenyl-1,4-naphthoquinone methyltransferase (EC 2.1.1.163)
   S-Adenosyl-L-methionine + Demethylphylloquinone <-> S-Adenosyl-L-homocysteine + H+ + phylloquinone  (cytosol)
   Genes: ((g.25881.CDS.2445)) or ((g.25881.CDS.2445))

5. S-adenosylmethione:2-demthylmenaquinole methyltransferase (menaquinone 8), EC 2.1.1.163
   2-Demethylmenaquinol 8 + S-Adenosyl-L-methionine -> S-Adenosyl-L-homocysteine + H+ + Menaquinol 8  (cytosol)
   Genes: 1259823.3.peg.2718

6. Chorismate pyruvate lyase, EC 4.1.3.40
   chorismate -> 4-hydroxybenzoate + pyruvate  (cytosol)
   Genes: 1259823.3.peg.2629

7. Hydroxybenzoate octaprenyltransferase, EC 2.5.1.39
   4-hydroxybenzoate + all-trans-Octaprenyl diphosphate -> 3-Octaprenyl-4-hydroxybenzoate + Diphosphate  (cytosol)
   Genes: 1259823.3.peg.2628

8. Octaprenyl-hydroxybenzoate decarboxylase, EC 4.1.1.98
   3-Octaprenyl-4-hydroxybenzoate + H+ -> 2-Octaprenylphenol + CO2  (cytosol)
   Genes: (1259823.3.peg.1557 or 1259823.3.peg.2710) and 1259823.3.peg.755

9. R04987
   2-Octaprenylphenol + H+ + NADPH + O2 -> 2-Octaprenyl-6-hydroxyphenol + H2O + NADP+  (cytosol)
   Genes: g.25881.CDS.2841

10. 2-octaprenyl-6-hydroxyphenol methylase, EC 2.1.1.222
   2-Octaprenyl-6-hydroxyphenol + S-Adenosyl-L-methionine -> 2-Octaprenyl-6-methoxyphenol + S-Adenosyl-L-homocysteine + H+  (cytosol)
   Genes: 1259823.3.peg.2025 or 1259823.3.peg.822

11. 2-octaprenyl-6-methoxyphenol hydroxylase
   2-Octaprenyl-6-methoxyphenol + O2 -> 2-Octaprenyl-6-methoxy-1,4-benzoquinone + H2O  (cytosol)
   Genes: g.25881.CDS.612

12. 2-octaprenyl-6-methoxyphenol hydroxylase
   2-Octaprenyl-6-methoxyphenol + 0.5 O2 -> 2-Octaprenyl-6-methoxy-1,4-benzoquinol  (cytosol)
   Genes: 1259823.3.peg.169

13. 2-Octaprenyl-6-methoxy-benzoquinol methylase, EC 2.1.1.201
   2-Octaprenyl-6-methoxy-1,4-benzoquinol + S-Adenosyl-L-methionine -> 2-Octaprenyl-3-methyl-6-methoxy- 1,4-benzoquinol + S-Adenosyl-L-homocysteine + H+  (cytosol)
   Genes: 1259823.3.peg.2718

14. 2-Octaprenyl-3-methyl-6-methoxy-1,4-benzoquinol hydroxylase
   2-Octaprenyl-3-methyl-6-methoxy- 1,4-benzoquinol + 0.5 O2 -> 2-Octaprenyl-3-methyl-5-hydroxy-6-methoxy-1,4-benzoquinol  (cytosol)
   Genes: 1259823.3.peg.1698 or 1259823.3.peg.170

15. 3-Dimethylubiquinonol 3-methyltransferase, EC 2.1.1.64
   2-Octaprenyl-3-methyl-5-hydroxy-6-methoxy-1,4-benzoquinol + S-Adenosyl-L-methionine -> S-Adenosyl-L-homocysteine + H+ + Ubiquinol-8  (cytosol)
   Genes: 1259823.3.peg.2025 or 1259823.3.peg.822

16. 2-Octaprenyl-3-methyl-6-methoxy-1,4-benzoquinol hydroxylase (anaerobic)
   2-Octaprenyl-3-methyl-6-methoxy- 1,4-benzoquinol + 2 ATP + 3 H2O + NAD+ -> 2-Octaprenyl-3-methyl-5-hydroxy-6-methoxy-1,4-benzoquinol + 2 ADP + 3 H+ + NADH + 2 phosphate  (cytosol)

17. 2-octaprenyl-6-methoxyphenol hydroxylase (anaerobic)
   2-Octaprenyl-6-methoxyphenol + 2 ATP + 3 H2O + NAD+ -> 2-Octaprenyl-6-methoxy-1,4-benzoquinol + 2 ADP + 3 H+ + NADH + 2 phosphate  (cytosol)

18. 2-Octaprenylphenol hydroxylase
   2-Octaprenylphenol + 0.5 O2 -> 2-Octaprenyl-6-hydroxyphenol  (cytosol)
   Genes: 1259823.3.peg.2716

19. 2-Octaprenylphenol hydroxylase (anaerobic)
   2-Octaprenylphenol + 2 ATP + 3 H2O + NAD+ -> 2-Octaprenyl-6-hydroxyphenol + 2 ADP + 3 H+ + NADH + 2 phosphate  (cytosol)

20. isochorismate synthase, EC 5.4.4.2
   chorismate <-> Isochorismate  (cytosol)
   Genes: 1259823.3.peg.801

21. 2-succinyl-5-enolpyruvyl-6-hydroxy-3-cyclohexene-1-carboxylic-acid synthase
   2-Oxoglutarate + H+ + Isochorismate -> 2-Succinyl-5-enolpyruvyl-6-hydroxy-3-cyclohexene-1-carboxylate + CO2  (cytosol)
   Genes: 1259823.3.peg.802

22. 2-succinyl-6-hydroxy-2,4-cyclohexadiene-1-carboxylate synthase, EC 4.2.99.20
   2-Succinyl-5-enolpyruvyl-6-hydroxy-3-cyclohexene-1-carboxylate -> 2-Succinyl-6-hydroxy-2,4-cyclohexadiene-1-carboxylate + pyruvate  (cytosol)
   Genes: 1259823.3.peg.803

23. O-succinylbenzoate-CoA synthase, EC 4.2.1.113
   2-Succinyl-6-hydroxy-2,4-cyclohexadiene-1-carboxylate -> H2O + o-Succinylbenzoate  (cytosol)
   Genes: 1259823.3.peg.805

24. o-succinylbenzoate-CoA ligase, EC 6.2.1.26
   ATP + CoA + o-Succinylbenzoate -> AMP + Diphosphate + O-Succinylbenzoyl-CoA  (cytosol)
   Genes: 1259823.3.peg.806

25. 1,4-dihydroxy-2-naphthoyl-CoA synthase
   H+ + O-Succinylbenzoyl-CoA -> 1,4-Dihydroxy-2-naphthoyl-CoA + H2O  (cytosol)
   Genes: 1259823.3.peg.804

26. 1,4-dihydroxy-2-naphthoyl-CoA hydrolase
   1,4-Dihydroxy-2-naphthoyl-CoA + H2O -> CoA + 1,4-Dihydroxy-2-naphthoate + H+  (cytosol)
   Genes: 1259823.3.peg.2881

27. 1,4-dihydroxy-2-naphthoate octaprenyltransferase
   1,4-Dihydroxy-2-naphthoate + all-trans-Octaprenyl diphosphate -> 2-Demethylmenaquinone 8 + CO2 + H+ + Diphosphate  (cytosol)
   Genes: 1259823.3.peg.4385

28. naphthoate synthase, EC 4.1.3.36
   O-Succinylbenzoyl-CoA -> CoA + 1,4-Dihydroxy-2-naphthoate  (cytosol)
   Genes: g.25881.CDS.8

Genes: g.25881.CDS.1022, g.25881.CDS.722, g.25881.CDS.612, 1259823.3.peg.2718, g.25881.CDS.2445, 1259823.3.peg.2629, 1259823.3.peg.4385, 1259823.3.peg.804, 1259823.3.peg.2025, 1259823.3.peg.822, g.25881.CDS.404, 1259823.3.peg.2628, 1259823.3.peg.801, 1259823.3.peg.2881, g.25881.CDS.2841, g.25881.CDS.8, 1259823.3.peg.1698, 1259823.3.peg.170, 1259823.3.peg.169, 1259823.3.peg.1557, 1259823.3.peg.2710, 1259823.3.peg.755, 1259823.3.peg.2716, 1259823.3.peg.802, 1259823.3.peg.803, 1259823.3.peg.806, 1259823.3.peg.805